Escherichia_albertii_Metacyc (JunGeng/Microbiota-D3): superpathway of pyrimidine deoxyribonucleotides de novo biosynthesis (E. coli)
Organism: Escherichia albertii
11 reactions and 9 genes.

1. 2'-deoxyuridine 5'-diphosphate:oxidized NrdH glutaredoxin-like protein oxidoreductase;UDP reductase (RXN0-722), EC 1.17.4.1
   Reduced-NrdH-Proteins + UDP => dUDP + Oxidized-NrdH-Proteins + H2O  (system)
   Genes: nrdF [WP_000777916.1]

2. dUDP kinase (DUDPKIN-RXN), EC 2.7.4.6
   ATP + dUDP => ADP + dUTP  (system)
   Genes: ndk [WP_000963839.1]

3. dUTP diphosphatase;dUTP pyrophosphohydrolase;deoxyuridine 5'-triphosphate nucleotidohydrolase;deoxyuridine triphosphatase (DUTP-PYROP-RXN), EC 3.6.1.23, 3.6.1.9
   dUTP + H2O => dUMP + diphosphate + H+  (system)
   Genes: nudI [WP_010330642.1] or WP_077629412.1

4. dTMP synthase;thymidylate synthase;5,10-methylenetetrahydrofolate:dUMP C-methyltransferase (THYMIDYLATESYN-RXN), EC 2.1.1.45
   dUMP + (-)CH2H4folate => DIHYDROFOLATE-GLU-N + dTMP  (system)
   Genes: thyA [WP_000816232.1]

5. thymidylate kinase;dTMP kinase (DTMPKI-RXN), EC 2.7.4.12, 2.7.4.13, 2.7.4.9
   ATP + dTMP => ADP + dTDP  (system)
   Genes: tmk [WP_001256994.1]

6. dTDP kinase (DTDPKIN-RXN), EC 2.7.4.6
   ATP + dTDP => ADP + dTTP  (system)
   Genes: ndk [WP_000963839.1] or WP_025237462.1

7. 2'-deoxycytidine diphosphate:oxidized NrdH glutaredoxin-like protein oxidoreductase;CDP reductase (RIBONUCLEOSIDE-DIP-REDUCTII-RXN), EC 1.17.4.1
   CDP + Reduced-NrdH-Proteins => dCDP + Oxidized-NrdH-Proteins + H2O  (system)
   Genes: nrdF [WP_000777916.1]

8. dCDP kinase (DCDPKIN-RXN), EC 2.7.4.6
   ATP + dCDP => ADP + dCTP  (system)
   Genes: ndk [WP_000963839.1] or WP_025237462.1

9. dCTP deaminase (DCTP-DEAM-RXN), EC 3.5.4.13
   dCTP + H+ + H2O => ammonium + dUTP  (system)
   Genes: dcd [WP_001234780.1]

10. UDP reductase (UDPREDUCT-RXN), EC 1.17.4.1
   Red-Thioredoxin + UDP => dUDP + Ox-Thioredoxin + H2O  (system)
   Genes: nrdB [WP_000332034.1]

11. CDP reductase (CDPREDUCT-RXN), EC 1.17.4.1
   CDP + Red-Thioredoxin => dCDP + Ox-Thioredoxin + H2O  (system)
   Genes: nrdB [WP_000332034.1]